One subsystem of Path2Models BMID000000140246, a genome-scale metabolic model of Rhodopseudomonas palustris (strain BisA53): 41 reactions and 85 genes.
The model assigns no subsystems; reactions are grouped by the KEGG pathway of their KEGG reaction, so a group may be only a fragment of its pathway. Arrows are two-way because the pipeline did not curate directions.

- D-fructofuranose 1,6-bisphosphate(4-) ⇌ D-glyceraldehyde 3-phosphate + glycerone phosphate in the intracellular. D-fructose-1,6-bisphosphate D-glyceraldehyde-3-phosphate-lyase (glycerone-phosphate-forming) (EC 4.1.2.13), encoded by RPE_2685 or RPE_4722 or MetaCyc_GHR9_2710_MONOMER or MetaCyc_GHR9_4772_MONOMER. KEGG R01068, R01070.
- H(+) + NADH(2-) + 3-phosphonato-D-glyceroyl phosphate(4-) ⇌ D-glyceraldehyde 3-phosphate + NAD(+) + phosphate in the intracellular. D-glyceraldehyde-3-phosphate:NAD+ oxidoreductase (phosphorylating) (EC 1.2.1.12, 1.2.1.13, 1.2.1.59), encoded by RPE_4728 or MetaCyc_GHR9_4778_MONOMER. KEGG R01061.
- glycerone phosphate ⇌ D-glyceraldehyde 3-phosphate in the intracellular. D-glyceraldehyde-3-phosphate aldose-ketose-isomerase (EC 5.3.1.1), encoded by RPE_2593 or MetaCyc_GHR9_2617_MONOMER. KEGG R01015.
- H(+) + 3-phosphonato-D-glyceroyl phosphate(4-) + NADPH ⇌ NADP(+) + D-glyceraldehyde 3-phosphate + phosphate in the intracellular. D-glyceraldehyde-3-phosphate:NADP+ oxidoreductase (phosphorylating) (EC 1.2.1.13, 1.2.1.59), encoded by RPE_4728 or MetaCyc_GHR9_4778_MONOMER. KEGG R01063.
- 2 H(+) + 3-phospho-D-glycerate + 2 reduced ferredoxin ⇌ 2 oxidized ferredoxin + H2O + D-glyceraldehyde 3-phosphate in the intracellular. D-glyceraldehyde-3-phosphate:ferredoxin oxidoreductase (EC 1.2.7.5, 1.2.7.6), no gene assigned. KEGG R07159.
- H(+) + CO(2) + reduced ferredoxin + acetyl-CoA(4-) ⇌ CoA + oxidized ferredoxin + pyruvate in the intracellular. pyruvate:ferredoxin 2-oxidoreductase (CoA-acetylating) (EC 1.2.7.-, 1.2.7.1), encoded by RPE_0290 or RPE_2612 or RPE_2614 or RPE_2616 or RPE_2618 or RPE_3101 or RPE_0766 or MetaCyc_GHR9_608_MONOMER or MetaCyc_GHR9_997_MONOMER. KEGG R01196.
- H(+) + H(+) + pyruvate + Thiamine diphosphate ⇌ CO(2) + 2-Hydroxyethyl-ThPP in the intracellular. pyruvate:thiamin diphosphate acetaldehydetransferase (decarboxylating) (EC 1.2.4.1, 2.2.1.6, 4.1.1.1), encoded by RPE_2612 or RPE_2614 or RPE_1801 or RPE_2004 or RPE_2187 or RPE_2189 or RPE_4300 or RPE_0290 or RPE_2616 or RPE_2618 or MetaCyc_GHR9_2636_MONOMER or MetaCyc_GHR9_2638_MONOMER. KEGG R00014.
- H(+) + [Dihydrolipoyllysine-residue acetyltransferase] S-acetyldihydrolipoyllysine + Thiamine diphosphate ⇌ 2-Hydroxyethyl-ThPP + Enzyme N6-(lipoyl)lysine in the intracellular. R03270 (EC 1.2.4.1), encoded by RPE_2612 or RPE_2614 or RPE_0290 or RPE_2616 or RPE_2618. KEGG R03270.
- H(+) + NADH(2-) + Enzyme N6-(lipoyl)lysine ⇌ dihydrolipoylprotein + NAD(+) in the intracellular. enzyme N6-(dihydrolipoyl)lysine:NAD+ oxidoreductase (EC 1.8.1.4), encoded by RPE_0290 or RPE_2618 or RPE_0296 or RPE_0297 or RPE_0601 or RPE_0602 or RPE_0982 or RPE_0983 or RPE_0984 or RPE_2612 or RPE_2614 or RPE_2616. KEGG R07618.
- dihydrolipoylprotein + acetyl-CoA(4-) ⇌ CoA + [Dihydrolipoyllysine-residue acetyltransferase] S-acetyldihydrolipoyllysine in the intracellular. acetyl-CoA:enzyme N6-(dihydrolipoyl)lysine S-acetyltransferase (EC 2.3.1.12), encoded by RPE_2616 or RPE_0290 or RPE_2612 or RPE_2614 or RPE_2618. KEGG R02569.
- H2O + acetaldehyde + NAD(+) ⇌ 2 H(+) + NADH(2-) + acetate in the intracellular. Acetaldehyde:NAD+ oxidoreductase (EC 1.17.1.4, 1.2.1.18, 1.2.1.19, 1.2.1.21, 1.2.1.22, 1.2.1.24, 1.2.1.28, 1.2.1.3, 1.2.1.31, 1.2.1.32, 1.2.1.36, 1.2.1.39, 1.2.1.41, 1.2.1.46, 1.2.1.47, 1.2.1.48, 1.2.1.5, 1.2.1.69, 1.2.1.8, 1.5.1.12), encoded by RPE_2260 or RPE_4234 or MetaCyc_GHR9_1009_MONOMER or MetaCyc_GHR9_2279_MONOMER or MetaCyc_GHR9_3953_MONOMER or MetaCyc_GHR9_4274_MONOMER. KEGG R00710.
- diphosphate(3-) + AMP + acetyl-CoA(4-) ⇌ CoA + acetate + ATP in the intracellular. Acetate:CoA ligase (AMP-forming) (EC 6.2.1.1), encoded by RPE_0069 or RPE_2388 or RPE_4586 or MetaCyc_GHR9_71_MONOMER. KEGG R00235.
- H2O + NADP(+) + acetaldehyde ⇌ 2 H(+) + acetate + NADPH in the intracellular. Acetaldehyde:NADP+ oxidoreductase (EC 1.2.1.3, 1.2.1.4, 1.2.1.5), encoded by RPE_2260 or RPE_4234. KEGG R00711.
- CoA + acetate + ATP ⇌ acetyl-CoA(4-) + ADP + phosphate in the intracellular. Acetate:CoA ligase (ADP-forming) (EC 6.2.1.13), encoded by RPE_0069 or RPE_2388 or RPE_4586 or MetaCyc_GHR9_71_MONOMER. KEGG R00229.
- H(+) + NADH(2-) + acetaldehyde ⇌ ethanol + NAD(+) in the intracellular. ethanol:NAD+ oxidoreductase (EC 1.1.1.1, 1.1.1.6, 1.1.1.71, 1.1.1.78), encoded by RPE_0587 or RPE_1228 or RPE_2019 or RPE_3298 or RPE_3692 or RPE_4678 or RPE_3136 or RPE_3139 or RPE_3525. KEGG R00754.
- 2 H(+) + 2 a reduced cytochrome cL + acetaldehyde ⇌ ethanol + 2 Cytochrome cL in the intracellular. ethanol:cytochrome c oxidoreductase (EC 1.1.2.7), encoded by RPE_3136 or RPE_3139 or RPE_0587 or RPE_1228 or RPE_2019 or RPE_3298 or RPE_3525 or RPE_3692 or RPE_4678. KEGG R09127.
- 2 H(+) + 2 ferrocytochrome c + acetaldehyde ⇌ 2 ferricytochrome c + ethanol in the intracellular. ethanol:cytochrome c oxidoreductase (EC 1.1.2.8), encoded by RPE_3525 or RPE_0587 or RPE_1228 or RPE_2019 or RPE_3136 or RPE_3139 or RPE_3298 or RPE_3692 or RPE_4678. KEGG R05198.
- H(+) + NADPH + acetaldehyde ⇌ ethanol + NADP(+) in the intracellular. Ethanol:NADP+ oxidoreductase (EC 1.1.1.1, 1.1.1.184, 1.1.1.191, 1.1.1.2, 1.1.1.21, 1.1.1.215, 1.1.1.263, 1.1.1.265, 1.1.1.283, 1.1.1.71, 1.1.1.72, 1.1.1.79, 1.1.1.91), encoded by RPE_0587 or RPE_1228 or RPE_2019 or RPE_3136 or RPE_3139 or RPE_3298 or RPE_3525 or RPE_3692 or RPE_4678. KEGG R00746.
- H(+) + NADH(2-) + pyruvate ⇌ (S)-lactate + NAD(+) in the intracellular. (S)-Lactate:NAD+ oxidoreductase (EC 1.1.1.27), encoded by RPE_4170 or MetaCyc_GHR9_303_MONOMER. KEGG R00703.
- CO(2) + ADP + phosphoenolpyruvate ⇌ ATP + oxaloacetate in the intracellular. ATP:oxaloacetate carboxy-lyase (transphosphorylating;phosphoenolpyruvate-forming) (EC 4.1.1.49), encoded by RPE_0819 or RPE_1791 or MetaCyc_GHR9_834_MONOMER. KEGG R00341.
- H(+) + oxaloacetate + GTP ⇌ CO(2) + GDP(2-) + phosphoenolpyruvate in the intracellular. GTP:oxaloacetate carboxy-lyase (adding GTP;phosphoenolpyruvate-forming) (EC 4.1.1.32), encoded by RPE_0819 or RPE_1791. KEGG R00431.
- H(+) + CO(2) + phosphoenolpyruvate + IDP ⇌ ITP(3-) + oxaloacetate in the intracellular. ITP:oxaloacetate carboxy-lyase (adding ITP; phosphoenolpyruvate-forming) (EC 4.1.1.32, 4.1.1.49), encoded by RPE_0819 or RPE_1791. KEGG R00726.
- pyruvate + ATP ⇌ H(+) + ADP + phosphoenolpyruvate in the intracellular. ATP:pyruvate 2-O-phosphotransferase (EC 2.7.1.40), encoded by RPE_3057 or RPE_4110 or RPE_3287 or MetaCyc_GHR9_3090_MONOMER or MetaCyc_GHR9_4150_MONOMER. KEGG R00200.
- H2O + phosphoenolpyruvate ⇌ 2-phospho-D-glycerate in the intracellular. 2-phospho-D-glycerate hydro-lyase (phosphoenolpyruvate-forming) (EC 4.2.1.11), encoded by RPE_2607 or MetaCyc_GHR9_2631_MONOMER. KEGG R00658.
- 3-phospho-D-glycerate ⇌ 2-phospho-D-glycerate in the intracellular. 2-Phospho-D-glycerate 2,3-phosphomutase (EC 5.4.2.1, 5.4.2.4), encoded by RPE_0342 or RPE_4590 or MetaCyc_GHR9_3651_MONOMER or MetaCyc_GHR9_3885_MONOMER or MetaCyc_GHR9_4639_MONOMER or MetaCyc_GHR9_345_MONOMER. KEGG R01518.
- H(+) + D-fructofuranose 1,6-bisphosphate(4-) + ADP ⇌ ATP + beta-D-fructofuranose 6-phosphate(2-) in the intracellular. ATP:D-fructose-6-phosphate 1-phosphotransferase (EC 2.7.1.11), encoded by RPE_0769 or RPE_2682 or RPE_2936 or MetaCyc_GHR9_778_MONOMER. KEGG R00756, R04779.
- H2O + D-fructofuranose 1,6-bisphosphate(4-) ⇌ beta-D-fructofuranose 6-phosphate(2-) + phosphate in the intracellular. D-Fructose-1,6-bisphosphate 1-phosphohydrolase (EC 3.1.3.11), encoded by RPE_2682 or RPE_2936 or RPE_0769 or MetaCyc_GHR9_2707_MONOMER or MetaCyc_GHR9_2969_MONOMER. KEGG R00762, R04780.
- beta-D-fructofuranose 6-phosphate(2-) ⇌ alpha-D-glucose 6-phosphate(2-) in the intracellular. alpha-D-Glucose 6-phosphate ketol-isomerase (EC 5.3.1.9), encoded by RPE_3708. KEGG R02740.
- alpha-D-glucose 6-phosphate(2-) ⇌ alpha-D-glucose 1-phosphate(2-) in the intracellular. alpha-D-Glucose 1-phosphate 1,6-phosphomutase (EC 5.4.2.10, 5.4.2.2, 5.4.2.5, 5.4.2.6, 5.4.2.8), encoded by RPE_1281 or RPE_3492 or RPE_4278 or MetaCyc_GHR9_3527_MONOMER or MetaCyc_GHR9_4318_MONOMER or MetaCyc_GHR9_1298_MONOMER. KEGG R00959.
- alpha-D-glucose 6-phosphate(2-) ⇌ beta-D-glucose 6-phosphate(2-) in the intracellular. alpha-D-Glucose 6-phosphate ketol-isomerase (EC 5.1.3.15, 5.3.1.9), encoded by RPE_3708. KEGG R02739.
- beta-D-fructofuranose 6-phosphate(2-) ⇌ beta-D-glucose 6-phosphate(2-) in the intracellular. D-glucose-6-phosphate aldose-ketose-isomerase (EC 5.3.1.9), encoded by RPE_3708. KEGG R00771, R03321.
- H(+) + beta-D-glucose 6-phosphate(2-) + ADP ⇌ beta-D-glucose + ATP in the intracellular. ATP:beta-D-glucose 6-phosphotransferase (EC 2.7.1.1, 2.7.1.2), encoded by RPE_4618 or MetaCyc_GHR9_4667_MONOMER. KEGG R01600.
- beta-D-glucose + an oligophosphate ⇌ an oligophosphate + beta-D-glucose 6-phosphate(2-) in the intracellular. Polyphosphate:D-glucose 6-phosphotransferase (EC 2.7.1.63), encoded by RPE_4618. KEGG R02187.
- an oligophosphate + alpha-D-glucose ⇌ an oligophosphate + alpha-D-glucose 6-phosphate(2-) in the intracellular. Polyphosphate:D-glucose 6-phosphotransferase (EC 2.7.1.63), encoded by RPE_4618. KEGG R02189.
- H(+) + alpha-D-glucose 6-phosphate(2-) + ADP ⇌ ATP + alpha-D-glucose in the intracellular. ATP:alpha-D-glucose 6-phosphotransferase (EC 2.7.1.1, 2.7.1.2), encoded by RPE_4618. KEGG R01786.
- H2O + alpha-D-glucose 6-phosphate(2-) ⇌ phosphate + alpha-D-glucose in the intracellular. alpha-D-Glucose 6-phosphate phosphohydrolase (EC 3.1.3.9), encoded by RPE_4618. KEGG R01788.
- H(+) + AMP + alpha-D-glucose 6-phosphate(2-) ⇌ ADP + alpha-D-glucose in the intracellular. ADP:D-glucose 6-phosphotransferase (EC 2.7.1.147), encoded by RPE_4618. KEGG R09085.
- beta-D-glucose ⇌ alpha-D-glucose in the intracellular. D-glucose 1-epimerase (EC 5.1.3.3), no gene assigned. KEGG R01602.
- H(+) + AMP + beta-D-glucose 6-phosphate(2-) ⇌ beta-D-glucose + ADP in the intracellular. ADP:D-glucose 6-phosphotransferase (EC 2.7.1.147), encoded by RPE_4618. KEGG R09086.
- H(+) + AMP + D-fructofuranose 1,6-bisphosphate(4-) ⇌ ADP + beta-D-fructofuranose 6-phosphate(2-) in the intracellular. ADP:D-fructose-6-phosphate 1-phosphotransferase (EC 2.7.1.146), encoded by RPE_0769 or RPE_2682 or RPE_2936. KEGG R05805, R09084.
- 3-phosphonato-D-glyceroyl phosphate(4-) + ADP ⇌ 3-phospho-D-glycerate + ATP in the intracellular. ATP:3-phospho-D-glycerate 1-phosphotransferase (EC 2.7.2.3), encoded by RPE_4725 or MetaCyc_GHR9_4775_MONOMER. KEGG R01512.

Genes: RPE_2685, RPE_4722, MetaCyc_GHR9_2710_MONOMER, MetaCyc_GHR9_4772_MONOMER, RPE_2260, RPE_4234, MetaCyc_GHR9_1009_MONOMER, MetaCyc_GHR9_2279_MONOMER, MetaCyc_GHR9_3953_MONOMER, MetaCyc_GHR9_4274_MONOMER, RPE_0587, RPE_1228, RPE_2019, RPE_3298, RPE_3692, RPE_4678, RPE_3136, RPE_3139, RPE_3525, RPE_2612, RPE_2614, RPE_1801, RPE_2004, RPE_2187, RPE_2189, RPE_4300, RPE_0290, RPE_2616, RPE_2618, MetaCyc_GHR9_2636_MONOMER, MetaCyc_GHR9_2638_MONOMER, RPE_3057, RPE_4110, RPE_3287, MetaCyc_GHR9_3090_MONOMER, MetaCyc_GHR9_4150_MONOMER, RPE_2607, MetaCyc_GHR9_2631_MONOMER, RPE_0342, RPE_4590, MetaCyc_GHR9_3651_MONOMER, MetaCyc_GHR9_3885_MONOMER, MetaCyc_GHR9_4639_MONOMER, MetaCyc_GHR9_345_MONOMER, RPE_4728, MetaCyc_GHR9_4778_MONOMER, RPE_2593, MetaCyc_GHR9_2617_MONOMER, RPE_0769, RPE_2682, RPE_2936, MetaCyc_GHR9_778_MONOMER, MetaCyc_GHR9_2707_MONOMER, MetaCyc_GHR9_2969_MONOMER, RPE_3708, RPE_1281, RPE_3492, RPE_4278, MetaCyc_GHR9_3527_MONOMER, MetaCyc_GHR9_4318_MONOMER, MetaCyc_GHR9_1298_MONOMER, RPE_4618, MetaCyc_GHR9_4667_MONOMER, RPE_0296, RPE_0297, RPE_0601, RPE_0602, RPE_0982, RPE_0983, RPE_0984, RPE_4725, MetaCyc_GHR9_4775_MONOMER, RPE_0819, RPE_1791, MetaCyc_GHR9_834_MONOMER, RPE_0069, RPE_2388, RPE_4586, MetaCyc_GHR9_71_MONOMER, RPE_4170, MetaCyc_GHR9_303_MONOMER, RPE_3101, RPE_0766, MetaCyc_GHR9_608_MONOMER, MetaCyc_GHR9_997_MONOMER

Subsystem: Glycolysis / Gluconeogenesis